Cardiolipin Biosynthesis CL(16:0/16:1(9Z)/18:1(9Z)/18:4(6Z,9Z,12Z,15Z)) (SMP0301685)

Organism: Mus musculus
Category: Metabolite Pathway / Metabolic

Description
Cardiolipin (CL) is an important component of the inner mitochondrial membrane where it constitutes about 20% of the total lipid composition. It is essential for the optimal function of numerous enzymes that are involved in mitochondrial energy metabolism (Wikipedia). Cardiolipin biosynthesis occurs mainly in the mitochondria, but there also exists an alternative synthesis route for CDP-diacylglycerol that takes place in the endoplasmic reticulum. This second route may supplement this pathway. All membrane-localized enzymes are coloured dark green in the image. First, dihydroxyacetone phosphate (or glycerone phosphate) from glycolysis is used by the cytosolic enzyme glycerol-3-phosphate dehydrogenase [NAD(+)] to synthesize sn-glycerol 3-phosphate. Second, the mitochondrial outer membrane enzyme glycerol-3-phosphate acyltransferase esterifies an acyl-group to the sn-1 position of sn-glycerol 3-phosphate to form 1-acyl-sn-glycerol 3-phosphate (lysophosphatidic acid or LPA). Third, the enzyme 1-acyl-sn-glycerol-3-phosphate acyltransferase converts LPA into phosphatidic acid (PA or 1,2-diacyl-sn-glycerol 3-phosphate) by esterifying an acyl-group to the sn-2 position of the glycerol backbone. PA is then transferred to the inner mitochondrial membrane to continue cardiolipin synthesis. Fourth, magnesium-dependent phosphatidate cytidylyltransferase catalyzes the conversion of PA into CDP-diacylglycerol. Fifth, CDP-diacylglycerol--glycerol-3-phosphate 3-phosphatidyltransferase synthesizes phosphatidylglycerophosphate (PGP). Sixth, phosphatidylglycerophosphatase and protein-tyrosine phosphatase dephosphorylates PGP to form phosphatidylglycerol (PG). Last, cardiolipin synthase catalyzes the synthesis of cardiolipin by transferring a phosphatidyl group from a second CDP-diacylglycerol to PG. It requires a divalent metal cation cofactor.

Reactions among these elements
1. Dihydroxyacetone phosphate + NADH => Glycerol 3-phosphate + NAD; enzyme: Glycerol-3-phosphate dehydrogenase [NAD(+)], cytoplasmic (Gpd1)

Proteins
Glycerol-3-phosphate dehydrogenase [NAD(+)], cytoplasmic (Gpd1, P13707); Glycerol-3-phosphate dehydrogenase [NAD(+)], cytoplasmic (Gpd1, Q5DTS5); 1-Acyl-sn-glycerol-3-phosphate acyltransferase epsilon (Agpat5, Q9D1E8); 1-acyl-sn-glycerol-3-phosphate acyltransferase epsilon (Agpat5, Q8CGN6); Phosphatidate cytidylyltransferase 2 (Cds2, Q99L43); Phosphatidate cytidylyltransferase 2 (Cds2, Q6NSU1); CDP-diacylglycerol--glycerol-3-phosphate 3-phosphatidyltransferase, mitochondrial (Pgs1, Q8BHF7); CDP-diacylglycerol--glycerol-3-phosphate 3-phosphatidyltransferase, mitochondrial (Pgs1, Q8R4R7); Phosphatidylglycerophosphatase and protein-tyrosine phosphatase 1 (Ptpmt1, Q66GT5); Phosphatidylglycerophosphatase and protein-tyrosine phosphatase 1 (Ptpmt1, Q9D622); Glycerol-3-phosphate acyltransferase; Cardiolipin synthase

Genes in the diagram
Gpam, Crls1

Metabolites
CDP-DG(14:0/14:0); CDP-DG(16:0/14:0); Coenzyme A; Cytidine monophosphate; Cytidine triphosphate; Dihydroxyacetone phosphate; Glycerol 3-phosphate; Hydrogen Ion; LysoPA(16:0/0:0); NAD; NADH; Oleoyl-CoA; PA(16:0/14:0); PG(16:0/16:0); PGP(16:0/14:0); Phosphate; Pyrophosphate; Tetradecanoyl-CoA ; Water

References
PMID 3027100, PMID 3755721, PMID 3015943, PMID 1721057, PMID 16682971, PMID 16141072